Lactobacillus paracasei strain KL1 (Tjmoutinho/Lactobacillus): Starch and sucrose metabolism
Organism: Lacticaseibacillus paracasei
11 reactions and 18 genes.
The model file names no subsystems; reactions are grouped by the subsystem or pathway that their identifiers have in BiGG, VMH, KEGG or MetaCyc, so a group may be only a fragment of its pathway.

1. ATP:alpha-D-glucose-1-phosphate adenylyltransferase, EC 2.7.7.27
   ATP + Glucose-1-phosphate <-> PPi + ADPglucose  (cytosol)
   Genes: 1597_._28_._peg_._392 and 1597_._28_._peg_._393

2. alpha,alpha-Trehalose:orthophosphate beta-D-glucosyltransferase, EC 2.4.1.64
   Phosphate + TRHL <-> D-Glucose + beta-D-Glucose 1-phosphate  (cytosol)
   Genes: 1597_._28_._peg_._1466

3. Maltose:phosphate 1-beta-D-glucosyltransferase, EC 2.4.1.8
   Phosphate + Maltose <-> D-Glucose + beta-D-Glucose 1-phosphate  (cytosol)
   Genes: 1597_._28_._peg_._1466

4. alpha,alpha-Trehalose-6-phosphate phosphoglucohydrolase, EC 3.2.1.122, 3.2.1.93
   H2O + Trehalose 6-phosphate <-> D-Glucose + D-glucose-6-phosphate  (cytosol)
   Genes: 1597_._28_._peg_._1841 or 1597_._28_._peg_._2006

5. Maltodextrin glucosidase (maltotriose), EC 2.4.1.8, 3.2.1.20
   H2O + Amylotriose <-> D-Glucose + Maltose  (cytosol)
   Genes: 1597_._28_._peg_._1468 or 1597_._28_._peg_._1469 or 1597_._28_._peg_._1471 or 1597_._28_._peg_._1586 or 1597_._28_._peg_._2360 or 1597_._28_._peg_._2683

6. maltose glucohydrolase, EC 3.2.1.20
   H2O + Maltose -> 2 D-Glucose  (cytosol)
   Genes: (1597_._28_._peg_._1468 or 1597_._28_._peg_._1469 or 1597_._28_._peg_._1471 or 1597_._28_._peg_._1586 or 1597_._28_._peg_._2360 or 1597_._28_._peg_._2683) or 1597_._28_._peg_._2008 or 1597_._28_._peg_._2696

7. beta-D-Glucose 1-phosphate 1,6-phosphomutase, EC 5.4.2.6
   beta-D-Glucose 1-phosphate <-> beta-D-Glucose 6-phosphate  (cytosol)
   Genes: 1597_._28_._peg_._1465 or 1597_._28_._peg_._1465

8. cellobiose glucohydrolase, EC 3.2.1.21
   H2O + CELB -> 2 beta-D-Glucose  (cytosol)
   Genes: 1597_._28_._peg_._1767 or 1597_._28_._peg_._1961

9. 3-phospho-D-glyceroyl-phosphate:alpha-D-glucose-1-phosphate 6-phosphotransferase, EC 2.7.1.106
   H+ + Glucose-1-phosphate + 1,3-Bisphospho-D-glycerate <-> 3-Phosphoglycerate + alpha-D-glucose-1,6-biphosphate  (cytosol)
   Genes: 1597_._28_._peg_._1070

10. Maltose-6'-phosphate 6-phosphoglucohydrolase, EC 3.2.1.122
   H2O + maltose-6-phosphate -> D-Glucose + D-glucose-6-phosphate  (cytosol)
   Genes: 1597_._28_._peg_._2654

11. cellobiose glucohydrolase, EC 3.2.1.21, 3.2.1.74
   H2O + CELB -> 2 D-Glucose  (cytosol)
   Genes: 1597_._28_._peg_._1767 or 1597_._28_._peg_._1961

Genes: 1597_._28_._peg_._1468, 1597_._28_._peg_._1469, 1597_._28_._peg_._1471, 1597_._28_._peg_._1586, 1597_._28_._peg_._2360, 1597_._28_._peg_._2683, 1597_._28_._peg_._2008, 1597_._28_._peg_._2696, 1597_._28_._peg_._392, 1597_._28_._peg_._393, 1597_._28_._peg_._1466, 1597_._28_._peg_._1767, 1597_._28_._peg_._1961, 1597_._28_._peg_._1070, 1597_._28_._peg_._1465, 1597_._28_._peg_._1841, 1597_._28_._peg_._2006, 1597_._28_._peg_._2654